Thiamine metabolism in Paenibacillus sp GM2
Subsystem of AGORA2 Paenibacillus sp GM2, a genome-scale metabolic model of Paenibacillus sp GM2, version 2.01. It holds 5 reactions and 4 genes.
Reactions are grouped by the subsystem they have in other AGORA2 strains.

reaction | equation | compartment | EC | gene rule | PMID
Thiamin Pyrophosphokinase (Ec 2.7.6.2) | ATP + Thiamin → AMP + H+ + Thiamine diphosphate | cytoplasm | 2.7.6.2 | BN1360_RS19420 | -
thiaminase | H2O + Thiamin → 4-Amino-5-hydroxymethyl-2-methylpyrimidine + 4-Methyl-5-(2-hydroxyethyl)-thiazole + H+ | cytoplasm | 3.5.99.2 | BN1360_RS24745 | -
hydroxymethylpyrimidine kinase (ATP) | 4-Amino-5-hydroxymethyl-2-methylpyrimidine + ATP → 4-Amino-2-methyl-5-phosphomethylpyrimidine + ADP + H+ | cytoplasm | 2.7.1.49 | BN1360_RS24735 | -
phosphomethylpyrimidine kinase | 4-Amino-2-methyl-5-phosphomethylpyrimidine + ATP → 2-Methyl-4-amino-5-hydroxymethylpyrimidine diphosphate + ADP | cytoplasm | 2.7.4.7 | BN1360_RS24735 | -
hydroxyethylthiazole kinase | 4-Methyl-5-(2-hydroxyethyl)-thiazole + ATP → 4-Methyl-5-(2-phosphoethyl)-thiazole + ADP + H+ | cytoplasm | 2.7.1.50 | BN1360_RS24740 | -